# Cobalamin transport and metabolism - Escherichia coli W
KEGG pathway ell04980
Organism: Escherichia coli W (Prokaryotes > Bacteria > Enterobacteria > Escherichia)
Genes are placed on KEGG's reference pathway by orthology. The organism may not use every step.
Class: Organismal Systems > Digestive system

Interactions and regulation (reference wiring, genes placed by orthology)
* Cobamide coenzyme activates scpA.
* Cobamide coenzyme binds argK.
* argK binds scpA.

Genes
* metH (WFL_21285): B12-dependent methionine synthase [K00548; EC 2.1.1.13]
* scpA (WFL_15485): methylmalonyl-CoA mutase [K01847; EC 5.4.99.2]
* argK (WFL_15490): GTPase [K07588; EC 3.6.5.-]
